KBase model GCF_001277995.1: Glycerophospholipid metabolism
Organism: Corynebacterium deserti GIMN1.010
72 reactions and 10 genes.
The model file names no subsystems; reactions are grouped by the subsystem or pathway that their identifiers have in BiGG, VMH, KEGG or MetaCyc, so a group may be only a fragment of its pathway.

reaction | equation | compartment | EC | gene rule | PMID
rxn08807_c0: Lysophospholipase L1 (2-acylglycerophosphoethanolamine, n-C16:1) (periplasm) | H2O + 1-Acyl-sn-glycero-3-phosphoethanolamine hexadec-9-enoyl <=> H+ + Glycerophosphoethanolamine + hexadecenoate | cytosol | 3.1.1.5 | CDES_RS11205 and CDES_RS08645 | -
rxn08838_c0: Lysophospholipase L2 (2-acylglycerophosphoethanolamine, n-C12:0) | H2O + 2-Acyl-sn-glycero-3-phosphoethanolamine dodecanoyl <=> H+ + Glycerophosphoethanolamine + ddca | cytosol | 3.1.1.5 | CDES_RS11205 and CDES_RS08645 | -
rxn08809_c0: Lysophospholipase L1 (2-acylglycerophosphoethanolamine, n-C18:1) (periplasm) | H2O + L-2-Lysophosphatidylethanolamine <=> H+ + Glycerophosphoethanolamine + octadecenoate | cytosol | 3.1.1.5 | CDES_RS11205 and CDES_RS08645 | -
rxn08841_c0: Lysophospholipase L2 (2-acylglycerophosphoethanolamine, n-C16:0) | H2O + 2-Acyl-sn-glycero-3-phosphoethanolamine (n-C16:0) <=> H+ + Palmitate + Glycerophosphoethanolamine | cytosol | 3.1.1.5 | CDES_RS11205 and CDES_RS08645 | -
rxn08799_c0: Lysophospholipase L1 (2-acylglycerophosphotidate, n-C16:0) (periplasm) | H2O + 1-hexadecanoyl-sn-glycerol 3-phosphate <=> 2 H+ + Glycerol-3-phosphate + Palmitate | cytosol | 3.1.1.5 | CDES_RS11205 and CDES_RS08645 | -
rxn08817_c0: Lysophospholipase L2 (2-acylglycerophosphotidate, n-C12:0) | H2O + 2-dodecanoyl-sn-glycerol 3-phosphate <=> 2 H+ + Glycerol-3-phosphate + ddca | cytosol | 3.1.1.5 | CDES_RS11205 and CDES_RS08645 | -
rxn08796_c0: Lysophospholipase L1 (2-acylglycerophosphotidate, n-C12:0) (periplasm) | H2O + 1-dodecanoyl-sn-glycerol 3-phosphate <=> H+ + Glycerol-3-phosphate + ddca | cytosol | 3.1.1.5 | CDES_RS11205 and CDES_RS08645 | -
rxn08823_c0: Lysophospholipase L2 (2-acylglycerophosphotidate, n-C18:1) | H2O + 2-octadec-11-enoyl-sn-glycerol 3-phosphate <=> 2 H+ + Glycerol-3-phosphate + octadecenoate | cytosol | 3.1.1.5 | CDES_RS11205 and CDES_RS08645 | -
rxn08802_c0: Lysophospholipase L1 (2-acylglycerophosphotidate, n-C18:1) (periplasm) | H2O + 1-octadec-11-enoyl-sn-glycerol 3-phosphate <=> 2 H+ + Glycerol-3-phosphate + octadecenoate | cytosol | 3.1.1.5 | CDES_RS11205 and CDES_RS08645 | -
rxn00612_c0: sn-Glycerol-3-phosphate:NADP+ 2-oxidoreductase | NADP + Glycerol-3-phosphate <=> NADPH + H+ + Glycerone-phosphate | cytosol | 1.1.1.94 | CDES_RS06125 | -
rxn00611_c0: sn-Glycerol-3-phosphate:NAD+ 2-oxidoreductase | NAD + Glycerol-3-phosphate <=> NADH + H+ + Glycerone-phosphate | cytosol | 1.1.1.8, 1.1.1.94 | CDES_RS06125 | -
rxn09111_c0: Phosphatidylglycerol synthase (n-C16:0) | Glycerol-3-phosphate + CDP-1,2-dihexadecanoylglycerol <=> CMP + Phosphatidylglycerophosphate dihexadecanoyl | cytosol | 2.7.8.5 | CDES_RS08030 and CDES_RS08465 | -
rxn09114_c0: Phosphatidylglycerol synthase (n-C18:1) | Glycerol-3-phosphate + CDP-1,2-dioctadec-11-enoylglycerol <=> CMP + Phosphatidylglycerophosphate dioctadec-11-enoyl | cytosol | 2.7.8.5 | CDES_RS08030 and CDES_RS08465 | -
rxn08822_c0: Lysophospholipase L2 (2-acylglycerophosphotidate, n-C18:0) | H2O + 2-octadecanoyl-sn-glycerol 3-phosphate <=> 2 H+ + Glycerol-3-phosphate + ocdca | cytosol | 3.1.1.5 | CDES_RS11205 and CDES_RS08645 | -
rxn08801_c0: Lysophospholipase L1 (2-acylglycerophosphotidate, n-C18:0) (periplasm) | H2O + 1-octadecanoyl-sn-glycerol 3-phosphate <=> H+ + Glycerol-3-phosphate + ocdca | cytosol | 3.1.1.5 | CDES_RS11205 and CDES_RS08645 | -
rxn08821_c0: Lysophospholipase L2 (2-acylglycerophosphotidate, n-C16:1) | H2O + 2-hexadec-9-enoyl-sn-glycerol 3-phosphate <=> 2 H+ + Glycerol-3-phosphate + hexadecenoate | cytosol | 3.1.1.5 | CDES_RS11205 and CDES_RS08645 | -
rxn09113_c0: Phosphatidylglycerol synthase (n-C18:0) | Glycerol-3-phosphate + CDP-1,2-dioctadecanoylglycerol <=> CMP + Phosphatidylglycerophosphate dioctadecanoyl | cytosol | 2.7.8.5 | CDES_RS08030 and CDES_RS08465 | -
rxn09106_c0: phosphatidylglycerol phosphate phosphatase (n-C18:0) | H2O + Phosphatidylglycerophosphate dioctadecanoyl => Phosphate + H+ + Phosphatidylglycerol dioctadecanoyl | cytosol | 3.1.3.27 | - | -
rxn08820_c0: Lysophospholipase L2 (2-acylglycerophosphotidate, n-C16:0) | H2O + 2-hexadecanoyl-sn-glycerol 3-phosphate <=> 2 H+ + Glycerol-3-phosphate + Palmitate | cytosol | 3.1.1.5 | CDES_RS11205 and CDES_RS08645 | -
rxn09110_c0: Phosphatidylglycerol synthase (n-C14:1) | Glycerol-3-phosphate + CDP-1,2-ditetradec-7-enoylglycerol <=> CMP + Phosphatidylglycerophosphate ditetradec-7-enoyl | cytosol | 2.7.8.5 | CDES_RS08030 and CDES_RS08465 | -
rxn01073_c0: sn-Glycero-3-phosphoethanolamine glycerophosphohydrolase | H2O + Glycerophosphoethanolamine <=> H+ + Glycerol-3-phosphate + Aminoethanol | cytosol | 3.1.4.2, 3.1.4.46 | CDES_RS12670 and CDES_RS06465 | -
rxn08818_c0: Lysophospholipase L2 (2-acylglycerophosphotidate, n-C14:0) | H2O + 2-tetradecanoyl-sn-glycerol 3-phosphate <=> 2 H+ + Glycerol-3-phosphate + Myristic acid | cytosol | 3.1.1.5 | CDES_RS11205 and CDES_RS08645 | -
rxn09109_c0: Phosphatidylglycerol synthase (n-C14:0) | Glycerol-3-phosphate + CDP-1,2-ditetradecanoylglycerol <=> CMP + Phosphatidylglycerophosphate ditetradecanoyl | cytosol | 2.7.8.5 | CDES_RS08030 and CDES_RS08465 | -
rxn08800_c0: Lysophospholipase L1 (2-acylglycerophosphotidate, n-C16:1) (periplasm) | H2O + 1-hexadec-9-enoyl-sn-glycerol 3-phosphate <=> 2 H+ + Glycerol-3-phosphate + hexadecenoate | cytosol | 3.1.1.5 | CDES_RS11205 and CDES_RS08645 | -
rxn08797_c0: Lysophospholipase L1 (2-acylglycerophosphotidate, n-C14:0) (periplasm) | H2O + 1-tetradecanoyl-sn-glycerol 3-phosphate <=> H+ + Glycerol-3-phosphate + Myristic acid | cytosol | 3.1.1.5 | CDES_RS11205 and CDES_RS08645 | -
rxn09108_c0: Phosphatidylglycerol synthase (n-C12:0) | Glycerol-3-phosphate + CDP-1,2-didodecanoylglycerol <=> CMP + Phosphatidylglycerophosphate didodecanoyl | cytosol | 2.7.8.5 | CDES_RS08030 and CDES_RS08465 | -
rxn09112_c0: Phosphatidylglycerol synthase (n-C16:1) | Glycerol-3-phosphate + CDP-1,2-dihexadec-9-enoylglycerol <=> CMP + Phosphatidylglycerophosphate dihexadec-9-enoyl | cytosol | 2.7.8.5 | CDES_RS08030 and CDES_RS08465 | -
rxn08839_c0: Lysophospholipase L2 (2-acylglycerophosphoethanolamine, n-C14:0) | H2O + 2-Acyl-sn-glycero-3-phosphoethanolamine tetradecanoyl <=> H+ + Glycerophosphoethanolamine + Myristic acid | cytosol | 3.1.1.5 | CDES_RS11205 and CDES_RS08645 | -
rxn08844_c0: Lysophospholipase L2 (2-acylglycerophosphoethanolamine, n-C18:1) | H2O + 2-Acyl-sn-glycero-3-phosphoethanolamine octadec-11-enoyl <=> H+ + Glycerophosphoethanolamine + octadecenoate | cytosol | 3.1.1.5 | CDES_RS11205 and CDES_RS08645 | -
rxn08843_c0: Lysophospholipase L2 (2-acylglycerophosphoethanolamine, n-C18:0) | H2O + 2-Acyl-sn-glycero-3-phosphoethanolamine (n-C18:0) <=> H+ + Glycerophosphoethanolamine + ocdca | cytosol | 3.1.1.5 | CDES_RS11205 and CDES_RS08645 | -
rxn08804_c0: Lysophospholipase L1 (2-acylglycerophosphoethanolamine, n-C14:0) (periplasm) | H2O + 1-Acyl-sn-glycero-3-phosphoethanolamine tetradecanoyl <=> H+ + Glycerophosphoethanolamine + Myristic acid | cytosol | 3.1.1.5 | CDES_RS11205 and CDES_RS08645 | -
rxn08803_c0: Lysophospholipase L1 (2-acylglycerophosphoethanolamine, n-C12:0) (periplasm) | H2O + 1-Acyl-sn-glycero-3-phosphoethanolamine dodecanoyl <=> H+ + Glycerophosphoethanolamine + ddca | cytosol | 3.1.1.5 | CDES_RS11205 and CDES_RS08645 | -
rxn08806_c0: Lysophospholipase L1 (2-acylglycerophosphoethanolamine, n-C16:0) (periplasm) | H2O + 1-Acyl-sn-glycero-3-phosphoethanolamine hexadecanoyl <=> H+ + Palmitate + Glycerophosphoethanolamine | cytosol | 3.1.1.5 | CDES_RS11205 and CDES_RS08645 | -
rxn08813_c0: Lysophospholipase L1 (2-acylglycerophosphoglycerol, n-C16:0) (periplasm) | H2O + 1-Acyl-sn-glycero-3-phosphoglycerol hexadecanoyl <=> H+ + Palmitate + Glycerophosphoglycerol | cytosol | 3.1.1.5 | CDES_RS11205 and CDES_RS08645 | -
rxn08848_c0: Lysophospholipase L2 (2-acylglycerophosphoglycerol, n-C16:0) | H2O + 2-Acyl-sn-glycero-3-phosphoglycerol hexadecanoyl <=> H+ + Palmitate + Glycerophosphoglycerol | cytosol | 3.1.1.5 | CDES_RS11205 and CDES_RS08645 | -
rxn08669_c0: Glycerophosphodiester phosphodiesterase (Glycerophosphoglycerol) | H2O + Glycerophosphoglycerol => H+ + Glycerol-3-phosphate + Glycerol | cytosol | 3.1.4.46 | CDES_RS12670 and CDES_RS06465 | -
rxn08814_c0: Lysophospholipase L1 (2-acylglycerophosphoglycerol, n-C16:1) (periplasm) | H2O + 1-Acyl-sn-glycero-3-phosphoglycerol hexadec-9-enoyl <=> H+ + Glycerophosphoglycerol + hexadecenoate | cytosol | 3.1.1.5 | CDES_RS11205 and CDES_RS08645 | -
rxn08845_c0: Lysophospholipase L2 (2-acylglycerophosphoglycerol, n-C12:0) | H2O + 2-Acyl-sn-glycero-3-phosphoglycerol dodecanoyl <=> H+ + ddca + Glycerophosphoglycerol | cytosol | 3.1.1.5 | CDES_RS11205 and CDES_RS08645 | -
rxn08810_c0: Lysophospholipase L1 (2-acylglycerophosphoglycerol, n-C12:0) (periplasm) | H2O + 1-Acyl-sn-glycero-3-phosphoglycerol dodecanoyl <=> H+ + ddca + Glycerophosphoglycerol | cytosol | 3.1.1.5 | CDES_RS11205 and CDES_RS08645 | -
rxn08815_c0: Lysophospholipase L1 (2-acylglycerophosphoglycerol, n-C18:0) (periplasm) | H2O + 1-Acyl-sn-glycero-3-phosphoglycerol octadecanoyl <=> H+ + ocdca + Glycerophosphoglycerol | cytosol | 3.1.1.5 | CDES_RS11205 and CDES_RS08645 | -
rxn08850_c0: Lysophospholipase L2 (2-acylglycerophosphoglycerol, n-C18:0) | H2O + 2-Acyl-sn-glycero-3-phosphoglycerol octadecanoyl <=> H+ + ocdca + Glycerophosphoglycerol | cytosol | 3.1.1.5 | CDES_RS11205 and CDES_RS08645 | -
rxn09156_c0: Phospholipase A2 (phosphatidylethanolamine, n-C18:0) (periplasm) | 3 H+ + ocdca + L-2-Lysophosphatidylethanolamine => H2O + phosphatidylethanolamine dioctadecanoyl | cytosol | 3.1.1.4 | - | -
rxn08812_c0: Lysophospholipase L1 (2-acylglycerophosphoglycerol, n-C14:1) (periplasm) | H2O + 1-Acyl-sn-glycero-3-phosphoglycerol tetradec-7-enoyl <=> H+ + Glycerophosphoglycerol + tetradecenoate | cytosol | 3.1.1.5 | CDES_RS11205 and CDES_RS08645 | -
rxn08846_c0: Lysophospholipase L2 (2-acylglycerophosphoglycerol, n-C14:0) | H2O + 2-Acyl-sn-glycero-3-phosphoglycerol tetradecanoyl <=> H+ + Glycerophosphoglycerol + Myristic acid | cytosol | 3.1.1.5 | CDES_RS11205 and CDES_RS08645 | -
rxn08851_c0: Lysophospholipase L2 (2-acylglycerophosphoglycerol, n-C18:1) | H2O + 2-Acyl-sn-glycero-3-phosphoglycerol octadec-11-enoyl <=> H+ + Glycerophosphoglycerol + octadecenoate | cytosol | 3.1.1.5 | CDES_RS11205 and CDES_RS08645 | -
rxn08811_c0: Lysophospholipase L1 (2-acylglycerophosphoglycerol, n-C14:0) (periplasm) | H2O + 1-Acyl-sn-glycero-3-phosphoglycerol tetradecanoyl <=> H+ + Glycerophosphoglycerol + Myristic acid | cytosol | 3.1.1.5 | CDES_RS11205 and CDES_RS08645 | -
rxn08816_c0: Lysophospholipase L1 (2-acylglycerophosphoglycerol, n-C18:1) (periplasm) | H2O + 1-Acyl-sn-glycero-3-phosphoglycerol octadec-11-enoyl <=> H+ + Glycerophosphoglycerol + octadecenoate | cytosol | 3.1.1.5 | CDES_RS11205 and CDES_RS08645 | -
rxn08849_c0: Lysophospholipase L2 (2-acylglycerophosphoglycerol, n-C16:1) | H2O + 2-Acyl-sn-glycero-3-phosphoglycerol hexadec-9-enoyl <=> H+ + Glycerophosphoglycerol + hexadecenoate | cytosol | 3.1.1.5 | CDES_RS11205 and CDES_RS08645 | -
rxn08842_c0: Lysophospholipase L2 (2-acylglycerophosphoethanolamine, n-C16:1) | H2O + 2-Acyl-sn-glycero-3-phosphoethanolamine hexadec-9-enoyl <=> H+ + Glycerophosphoethanolamine + hexadecenoate | cytosol | 3.1.1.5 | CDES_RS11205 and CDES_RS08645 | -
rxn08805_c0: Lysophospholipase L1 (2-acylglycerophosphoethanolamine, n-C14:1) (periplasm) | H2O + 1-Acyl-sn-glycero-3-phosphoethanolamine tetradec-7-enoyl <=> H+ + Glycerophosphoethanolamine + tetradecenoate | cytosol | 3.1.1.5 | CDES_RS11205 and CDES_RS08645 | -
rxn08084_c0: 1-tetradecanoyl-sn-glycerol 3-phosphate O-acyltransferase (n-C14:0) | H+ + Myristoyl-ACP + 1-tetradecanoyl-sn-glycerol 3-phosphate => ACP + 1,2-ditetradecanoyl-sn-glycerol 3-phosphate | cytosol | 2.3.1.51 | CDES_RS09525 and CDES_RS12545 | -
rxn08088_c0: 1-octadecanoyl-sn-glycerol 3-phosphate O-acyltransferase (n-C18:0) | 2 H+ + Octadecanoyl-ACP + 1-octadecanoyl-sn-glycerol 3-phosphate <=> ACP + 1,2-dioctadecanoyl-sn-glycerol 3-phosphate | cytosol | 2.3.1.51 | CDES_RS09525 and CDES_RS12545 | -
rxn08311_c0: CDP-diacylglycerol synthetase (n-C18:0) | CTP + 1,2-dioctadecanoyl-sn-glycerol 3-phosphate <=> PPi + H+ + CDP-1,2-dioctadecanoylglycerol | cytosol | 2.7.7.41 | CDES_RS08740 | -
rxn09210_c0: Phosphatidylserine syntase (n-C18:0) | L-Serine + CDP-1,2-dioctadecanoylglycerol => CMP + 2 H+ + phosphatidylserine dioctadecanoyl | cytosol | 2.7.8.8 | - | -
rxn09202_c0: Phosphatidylserine decarboxylase (n-C18:0) | 2 H+ + phosphatidylserine dioctadecanoyl => CO2 + phosphatidylethanolamine dioctadecanoyl | cytosol | 4.1.1.65 | - | -
rxn08307_c0: CDP-diacylglycerol synthetase (n-C14:0) | CTP + 1,2-ditetradecanoyl-sn-glycerol 3-phosphate <=> PPi + H+ + CDP-1,2-ditetradecanoylglycerol | cytosol | 2.7.7.41 | CDES_RS08740 | -
rxn08083_c0: 1-tetradecanoyl-sn-glycerol 3-phosphate O-acyltransferase (n-C12:0) | H+ + Dodecanoyl-ACP + 1-dodecanoyl-sn-glycerol 3-phosphate => ACP + 1,2-didodecanoyl-sn-glycerol 3-phosphate | cytosol | 2.3.1.51 | CDES_RS09525 and CDES_RS12545 | -
rxn08306_c0: CDP-diacylglycerol synthetase (n-C12:0) | CTP + 1,2-didodecanoyl-sn-glycerol 3-phosphate <=> PPi + H+ + CDP-1,2-didodecanoylglycerol | cytosol | 2.7.7.41 | CDES_RS08740 | -
rxn00758_c0: sn-Glycero-3-phosphocholine glycerophosphohydrolase | H2O + Glycerophosphocholine => H+ + Glycerol-3-phosphate + Choline | cytosol | 3.1.4.2, 3.1.4.46 | CDES_RS12670 and CDES_RS06465 | -
rxn08086_c0: 1-hexadecanoyl-sn-glycerol 3-phosphate O-acyltransferase (n-C16:0) | H+ + Palmitoyl-ACP + 1-hexadecanoyl-sn-glycerol 3-phosphate => ACP + 1,2-dihexadecanoyl-sn-glycerol 3-phosphate | cytosol | 2.3.1.51 | CDES_RS09525 and CDES_RS12545 | -
rxn08309_c0: CDP-diacylglycerol synthetase (n-C16:0) | CTP + 1,2-dihexadecanoyl-sn-glycerol 3-phosphate <=> PPi + H+ + CDP-1,2-dihexadecanoylglycerol | cytosol | 2.7.7.41 | CDES_RS08740 | -
rxn08798_c0: Lysophospholipase L1 (2-acylglycerophosphotidate, n-C14:1) (periplasm) | H2O + 1-tetradec-7-enoyl-sn-glycerol 3-phosphate => 2 H+ + Glycerol-3-phosphate + tetradecenoate | cytosol | 3.1.1.5 | CDES_RS11205 and CDES_RS08645 | -
rxn08085_c0: 1-tetradec-7-enoyl-sn-glycerol 3-phosphate O-acyltransferase (n-C14:1) | H+ + Tetradecenoyl-ACP + 1-tetradec-7-enoyl-sn-glycerol 3-phosphate => ACP + 1,2-ditetradec-7-enoyl-sn-glycerol 3-phosphate | cytosol | 2.3.1.51 | CDES_RS09525 and CDES_RS12545 | -
rxn08308_c0: CDP-diacylglycerol synthetase (n-C14:1) | CTP + 1,2-ditetradec-7-enoyl-sn-glycerol 3-phosphate <=> PPi + H+ + CDP-1,2-ditetradec-7-enoylglycerol | cytosol | 2.7.7.41 | CDES_RS08740 | -
rxn08847_c0: Lysophospholipase L2 (2-acylglycerophosphoglycerol, n-C14:1) | H2O + 2-Acyl-sn-glycero-3-phosphoglycerol tetradec-7-enoyl => H+ + Glycerophosphoglycerol + tetradecenoate | cytosol | 3.1.1.5 | CDES_RS11205 and CDES_RS08645 | -
rxn08089_c0: 1-octadec-7-enoyl-sn-glycerol 3-phosphate O-acyltransferase (n-C18:1) | H+ + Octadecenoyl-ACP + 1-octadec-11-enoyl-sn-glycerol 3-phosphate => ACP + 1,2-dioctadec-11-enoyl-sn-glycerol 3-phosphate | cytosol | 2.3.1.51 | CDES_RS09525 and CDES_RS12545 | -
rxn08312_c0: CDP-diacylglycerol synthetase (n-C18:1) | CTP + 1,2-dioctadec-11-enoyl-sn-glycerol 3-phosphate <=> PPi + H+ + CDP-1,2-dioctadec-11-enoylglycerol | cytosol | 2.7.7.41 | CDES_RS08740 | -
rxn08840_c0: Lysophospholipase L2 (2-acylglycerophosphoethanolamine, n-C14:1) | H2O + 2-Acyl-sn-glycero-3-phosphoethanolamine tetradec-7-enoyl => H+ + Glycerophosphoethanolamine + tetradecenoate | cytosol | 3.1.1.5 | CDES_RS11205 and CDES_RS08645 | -
rxn08087_c0: 1-hexadec-7-enoyl-sn-glycerol 3-phosphate O-acyltransferase (n-C16:1) | H+ + Hexadecenoyl-ACP + 1-hexadec-9-enoyl-sn-glycerol 3-phosphate => ACP + 1,2-dihexadec-9-enoyl-sn-glycerol 3-phosphate | cytosol | 2.3.1.51 | CDES_RS09525 and CDES_RS12545 | -
rxn08310_c0: CDP-diacylglycerol synthetase (n-C16:1) | CTP + 1,2-dihexadec-9-enoyl-sn-glycerol 3-phosphate <=> PPi + H+ + CDP-1,2-dihexadec-9-enoylglycerol | cytosol | 2.7.7.41 | CDES_RS08740 | -
rxn08808_c0: Lysophospholipase L1 (2-acylglycerophosphoethanolamine, n-C18:0) (periplasm) | H2O + H+ + L-2-Lysophosphatidylethanolamine => Glycerophosphoethanolamine + ocdca | cytosol | 3.1.1.5 | CDES_RS11205 and CDES_RS08645 | -
rxn08819_c0: Lysophospholipase L2 (2-acylglycerophosphotidate, n-C14:1) | H2O + 2-tetradec-7-enoyl-sn-glycerol 3-phosphate => 2 H+ + Glycerol-3-phosphate + tetradecenoate | cytosol | 3.1.1.5 | CDES_RS11205 and CDES_RS08645 | -

Genes: CDES_RS11205, CDES_RS08645, CDES_RS09525, CDES_RS12545, CDES_RS08740, CDES_RS12670, CDES_RS06465, CDES_RS06125, CDES_RS08030, CDES_RS08465